One subsystem of phaeogem Phytophthora infestans, a genome-scale metabolic model of Phytophthora infestans: 4 reactions and 21 genes.

1. 2,3,4-saturated-fatty-acid-[acp] reductase
   a trans-2-enoyl-[acyl-carrier protein] + NADH + H+ → a 2,3,4-saturated fatty acyl-[acp] + NAD+  (cytosol)
   Genes: (PITG_05196T0) or (PITG_04333T0) or (PITG_15045T0) or (PITG_01970T0)

2. 3-oxoacyl-[acyl-carrier protein] synthase
   a 2,3,4-saturated fatty acyl-[acp] + a malonyl-[acp] + H+ → a 3-oxoacyl-[acp] + CO2 + a soluble [acyl-carrier protein]  (cytosol)
   Genes: (PITG_00300T0) or (PITG_12495T0 and PITG_21214T0) or (PITG_03873T0)

3. (3R)-3-Hydroxyacyl-[acyl-carrier-protein]:NADP+ oxidoreductase
   a 3-oxoacyl-[acp] + NADPH + H+ → a (3R)-3-hydroxyacyl-[acyl-carrier protein] + NADP+  (cytosol)
   Genes: (PITG_05939T0) or (PITG_13257T0) or (PITG_12153T0) or (PITG_00451T0) or (PITG_02428T0) or (PITG_02428T0 and PITG_08421T0 and PITG_19054T0 and PITG_02899T0 and PITG_02901T0 and PITG_02607T0) or (PITG_03465T0) or (PITG_02428T0 and PITG_08421T0 and PITG_19054T0 and PITG_02607T0) or (PITG_02369T0 and PITG_02348T0)

4. 2,3,4-saturated fatty acyl-[acp] dehydrogenase
   NADPH + a trans-2-enoyl-[acyl-carrier protein] + H+ → a 2,3,4-saturated fatty acyl-[acp] + NADP+  (cytosol)
   Genes: PITG_01970T0

Subsystem: fatty acid elongation -- saturated